One subsystem of Path2Models BMID000000141703, a genome-scale metabolic model of Rickettsia prowazekii str. Katsinyian: 1 reaction and 1 gene.
The model assigns no subsystems; reactions are grouped by the KEGG pathway of their KEGG reaction, so a group may be only a fragment of its pathway. Arrows are two-way because the pipeline did not curate directions.

1. Protocatechuate:oxygen 3,4-oxidoreductase (decyclizing), EC 1.13.11.3
   2 H(+) + 3-carboxy-cis,cis-muconate(3-) ⇌ 3,4-dihydroxybenzoate + dioxygen  (intracellular)
   Genes: M9Y_01925

Subsystem: Polycyclic aromatic hydrocarbon degradation